Generated by homology with MetaCyc database (JunGeng/Microbiota-D3): palmitate biosynthesis II (bacteria and plants)
Organism: Ligilactobacillus salivarius UCC118
15 reactions and 5 genes.

- (2E)-Octenoyl-[acp] + NADH + H+ → NAD+ + Octanoyl-ACP in the system. octanoyl-[acp] reductase;octanoyl-[acyl-carrier-protein] reductase (EC 1.3.1.9), encoded by YP_535354.1.
- 3-oxohexadecanoyl-acp + NADPH + H+ → NADP+ + O-(S-3R-hydroxyhexadecanoylpantetheine-4'-phosphoryl)-L-serine residue in the system. (R)-3-hydroxypalmitoyl-[acyl-carrier-protein]:NADP+ oxidoreductase;(R)-3-hydroxypalmitoyl-[acp] reductase (EC 2.3.1.86, 2.3.1.85, 1.1.1.100), encoded by YP_535347.1.
- (2E)-Hexadecenoyl-[acp] + NADH + H+ → NAD+ + Palmitoyl-ACP in the system. palmitoyl-[acp] reductase;palmitoyl-[acyl-carrier-protein] reductase (EC 1.3.1.9), encoded by YP_535354.1.
- Crotonyl-ACPs + NADH + H+ → Butyryl-ACP + NAD+ in the system. crotonyl-[acyl-carrier-protein] reductase (NADH);crotonyl-[acp] reductase (EC 1.3.1.9), encoded by YP_535354.1.
- 3-Oxohexanoyl-[acp] + NADPH + H+ → NADP+ + D-3-Hydroxyhexanoyl-[acp] in the system. (R)-3-hydroxyhexanoyl-[acyl-carrier-protein]:NADP+ oxidoreductase;(R)-3-hydroxyhexanoyl-[acp] reductase (EC 2.3.1.86, 2.3.1.85, 1.1.1.100), encoded by YP_535347.1.
- Acetoacetyl-ACP + NADPH + H+ → Beta-3-hydroxybutyryl-ACPs + NADP+ in the system. acetoacetyl-[acp] reductase;acetoacyl-[acp] reductase;acetoacetyl-[acyl-carrier-protein]:NADPH+ oxidoreductase;acetoacetyl-[acyl-carrier protein] reductase;3-oxoacyl-[acyl-carrier-protein] reductase (EC 2.3.1.86, 2.3.1.85, 1.1.1.100), encoded by YP_535347.1 or YP_536024.1.
- 3-oxododecanoyl-acp + NADPH + H+ → NADP+ + D-3-Hydroxydodecanoyl-[acp] in the system. (R)-3-hydroxydodecanoyl-[acp] reductase;(R)-3-hydroxydodecanoyl-[acyl-carrier-protein]:NADP+ oxidoreductase (EC 2.3.1.86, 2.3.1.85, 1.1.1.100), encoded by YP_535347.1.
- 3-oxodecanoyl-acp + NADPH + H+ → (R)-3-Hydroxydecanoyl-[acyl-carrier protein] + NADP+ in the system. (R)-3-hydroxydecanoyl-[acp] reductase;(R)-3-hydroxydecanoyl-[acyl-carrier-protein]:NADP+ oxidoreductase (EC 2.3.1.86, 2.3.1.85, 1.1.1.100), encoded by YP_535347.1.
- (R)-3-Hydroxydecanoyl-[acyl-carrier protein] → O-(S-2E-decenoylpantetheine-4'-phosphoryl)-L-serine residue + H2O in the system. (R)3-hydroxydecenoyl-[acp]-[acyl-carrier protein]hydro-lyase (trans-Delta2-decenoyl-[acyl-carrier-protein]-forming);(R)-3-hydroxydecanoyl-[acp] dehydratase;(3R)-3-hydroxydecanoyl-[acyl-carrier protein] dehydratase;3-hydroxydecanoyl-[acp] dehydrase;(3R)-3-hydroxydecanoyl-[acp] dehydratase;3-hydroxydecanoyl-[acyl-carrier-protein] dehydratase (EC 2.3.1.86, 2.3.1.85, 4.2.1.59), encoded by YP_535342.1 or YP_535350.1.
- NADH + H+ + O-(S-2E-decenoylpantetheine-4'-phosphoryl)-L-serine residue → Decanoyl-ACP + NAD+ in the system. decanoyl-[acp] reductase;decanoyl-[acyl-carrier-protein] reductase (EC 1.3.1.9), encoded by YP_535354.1.
- (2E)-Dodecenoyl-[acp] + NADH + H+ → Dodecanoyl-ACP + NAD+ in the system. dodecanoyl-[acp] reductase;dodecanoyl-[acyl-carrier-protein] reductase;dodeconyl-[acp] reductase (EC 1.3.1.9), encoded by YP_535354.1.
- 3-oxooctanoyl-acp + NADPH + H+ → 3-Hydroxy-octanoyl-ACPs + NADP+ in the system. (R)-3-hydroxyoctanoyl-[acyl-carrier-protein]:NADP+ oxidoreductase;(R)-3-hydroxyoctanoyl-[acp] reductase (EC 2.3.1.86, 2.3.1.85, 1.1.1.100), encoded by YP_535347.1.
- (2E)-Hexenoyl-[acp] + NADH + H+ → Hexanoyl-ACP + NAD+ in the system. hexanoyl-[acyl-carrier-protein] reductase;hexanoyl-[acp] reductase (EC 1.3.1.9), encoded by YP_535354.1.
- 3-oxotetradecanoyl-acp + NADPH + H+ → NADP+ + HMA in the system. (R)-3-hydroxymyristoyl-[acp] reductase;(R)-3-hydroxymyristoyl-[acyl-carrier-protein]:NADP+ oxidoreductase (EC 2.3.1.86, 2.3.1.85, 1.1.1.100), encoded by YP_535347.1.
- NADH + H+ + (2E)-Tetradecenoyl-[acp] → Myristoyl-ACP + NAD+ in the system. myristoyl-[acyl-carrier-protein] reductase;myristoyl-[acp] reductase (EC 1.3.1.9), encoded by YP_535354.1.

Genes: YP_535354.1, YP_535347.1, YP_535342.1, YP_535350.1, YP_536024.1